Escherichia coli str. K-12 substr. MG1655 (cgj-tang/MAMBO_MCMC_run): genome-scale metabolic model of Escherichia coli
File Escherichia_37.xml in the GitHub repository cgj-tang/MAMBO_MCMC_run.

The model has 1786 reactions, 1341 metabolites and 1258 genes. Metabolites by compartment: cytosol 1141, extracellular 200.
The model file names no subsystems; reactions are grouped by the subsystem or pathway that their identifiers have in BiGG, VMH, KEGG or MetaCyc, so a group may be only a fragment of its pathway.

Subsystems (reactions, genes):
- Glycerophospholipid metabolism: 223, 27
- Exchange and demand reactions: 195, 0
- Transport, extracellular: 133, 110
- Alternate Carbon Metabolism: 115, 128
- Cofactor and Prosthetic Group Biosynthesis: 106, 105
- Transport: 99, 168
- Fatty acid synthesis: 85, 11
- Nucleotide Salvage Pathway: 76, 52
- Cell Envelope Biosynthesis: 58, 37
- Arginine and proline metabolism: 36, 41
- Oxidative Phosphorylation: 32, 81
- Membrane Lipid Metabolism: 25, 11
- Lipopolysaccharide Biosynthesis / Recycling: 25, 25
- Glycolysis / Gluconeogenesis: 24, 37
- Purine and Pyrimidine Biosynthesis: 23, 27
- Valine, leucine, and isoleucine metabolism: 20, 21
- Exchange/demand reaction: 20, 104
- Citric Acid Cycle: 19, 36
- Pentose phosphate pathway: 19, 23
- Tyrosine, Tryptophan, and Phenylalanine Metabolism: 18, 22
- Nucleotide interconversion: 15, 6
- Peptide metabolism: 15, 8
- Reactions with no subsystem: 15, 13
- Pyruvate metabolism: 14, 26
- Folate Metabolism: 14, 12
- Threonine and Lysine Metabolism: 13, 15
- Cell wall biosynthesis: 13, 6
- Pyrimidine synthesis: 12, 2
- Biotin metabolism: 11, 5
- Alanine and Aspartate Metabolism: 11, 17
- Histidine metabolism: 11, 8
- Methionine and cysteine metabolism: 10, 13
- Nitrogen metabolism: 10, 11
- Respiration: 9, 30
- Butanoate metabolism: 8, 8
- Lysine metabolism: 8, 0
- Methionine Metabolism: 8, 8
- Glyoxylate and dicarboxylate metabolism: 8, 8
- Ubiquinone and other terpenoid-quinone biosynthesis: 7, 7
- Purine catabolism: 7, 8
- Glutamate metabolism: 7, 12
- Cysteine Metabolism: 7, 17
- Sulfur metabolism: 7, 7
- NAD Metabolism: 7, 7
- Starch and sucrose metabolism: 7, 8
- Terpenoid backbone biosynthesis: 6, 3
- Glycine and Serine Metabolism: 6, 6
- Glutathione metabolism: 5, 3
- Aminosugar metabolism: 5, 2
- Vitamin B6 metabolism: 5, 3
- Inorganic Ion Transport and Metabolism: 5, 1
- Anaplerotic Reactions: 5, 5
- Phenylalanine metabolism: 5, 4
- Pentose and glucuronate interconversions: 4, 6
- Methylglyoxal Metabolism: 4, 4
- Glycine, serine, alanine, and threonine metabolism: 4, 6
- Lipopolysaccharide biosynthesis: 4, 5
- Fatty acid activation: 4, 2
- Fructose and mannose metabolism: 4, 4
- Galactose metabolism: 4, 5
- Peptidoglycan Metabolism: 4, 3
- TETRAHYDROBIOPTERIN METABOLISM: 4, 2
- Amino Acid Metabolism: 3, 9
- Fatty Acid Degradation: 3, 3
- Nucleotide Metabolism: 3, 4
- Purine metabolism: 3, 5
- Putative Transporters: 3, 3
- COA SYNTHESIS: 3, 4
- Pyrimidine catabolism: 3, 3
- Valine, leucine and isoleucine degradation: 3, 4
- Ascorbate and aldarate metabolism: 2, 2
- Energy Production and Conversion: 2, 10
- Selenoamino acid metabolism: 2, 2
- Redox Metabolism: 2, 9
- Phenylalanine, tyrosine and tryptophan biosynthesis: 2, 3
- ATP-driven transport: 2, 5
- Glycine, serine and threonine metabolism: 2, 2
- Alternate Carbon and Nitrogen source, Amines and Polyamines Metabolism: 2, 2
- Porphyrin and chlorophyll metabolism: 2, 2
- Pyrimidine metabolism: 2, 2
- Folate biosynthesis: 2, 2
- Riboflavin metabolism: 2, 3
- Heme synthesis: 2, 2
- Purine synthesis: 2, 3
- Amino acids and related molecules: 2, 3
- Tyrosine metabolism: 2, 2
- Inositol phosphate metabolism: 2, 1
- Gluconeogenesis: 2, 1
- ROS Detoxification: 2, 5
- Tryptophan metabolism: 2, 2
- Benzoate degradation: 1, 0
- Aminobenzoate degradation: 1, 1
- Lipids: 1, 1
- UREA CYCLE: 1, 1
- Alternate Carbon: 1, 1
- Vitamins & Cofactor Biosynthesis: 1, 1
- Pyruvate Met: 1, 1
- Vitamin B12 metabolism: 1, 1
- Thiamine metabolism: 1, 1
- Fatty acid oxidation: 1, 0
- Other Amino Acid Metabolism: 1, 1
- Secondary transporters: 1, 1
- Tetrahydrobiopterin: 1, 1
- Methane metabolism: 1, 8
- Cholesterol metabolism: 1, 1
- One carbon pool by folate: 1, 2
- Glycogen and sucrose metabolism: 1, 1
- Peptidoglycan biosynthesis: 1, 1
- Glyoxylate Metabolism: 1, 1
- Alternate Carbon and Nitrogen source, Dipeptide Metabolism: 1, 8
- Teichoic acid biosynthesis: 1, 1
- Energy Metabolism: 1, 4
- Propanoate metabolism: 1, 1
- Oxidoreduction of electron transfer metabolites: 1, 13
- Nucleotides and nucleic acids: 1, 1
- Nicotinate and nicotinamide metabolism: 1, 1
- Vitamin B2 metabolism: 1, 2
- Nitrate Reduction Pathway: 1, 1
- ORN transport: 1, 1
- Fatty Acid Metabolism: 1, 1
- CoA Biosynthesis: 1, 1
- LIPOATE METABOLISM: 1, 2
- Nucleotides: 1, 2
- PEP-dependent transporter: 1, 6
- Naphthalene degradation: 1, 3
- Plant polysaccharide degradation: 1, 1
- Cofactor and Prosthetic Group Metabolism: 1, 1
- Aminosugars metabolism: 1, 1
- Ubiquinone Biosynthesis: 1, 1

Biomass reaction biomass0: 0.0078094 acyl carrier protein + 0.092476 Peptidoglycan polymer (n subunits) + 0.50006 L-alanine + 0.0078094 S-Adenosyl-L-methionine + 0.28827 L-argininium(1+) + 0.23468 L-asparagine + 0.23468 L-aspartate(1-) + 40.1701 ATP + 0.0078094 calcium(2+) + 0.0078094 Chloride + 0.0078094 Coenzyme A + 0.0078094 Co2+ + 0.12988 CTP + 0.0078094 Cu2+ + 0.08898 L-cysteine + 0.011747 dATP + 0.011747 dCTP + 0.011747 dGTP + DNA replication + 0.011747 dTTP + 0.0078094 Flavin adenine dinucleotide oxidized + 0.0078094 Fe2+ + 0.0078094 Fe3+ + 0.25601 L-glutamine + 0.25601 L-glutamate(1-) + 0.5958 Glycine + 0.2091 GTP + 34.7965 Water + 0.092623 L-histidine + 0.28255 L-isoleucine + 0.0078094 potassium + 0.43866 L-leucine + 0.33355 L-lysinium(1+) + 0.14934 L-methionine + 0.0078094 magnesium + 0.0078094 Mn2+ + 0.0078094 Nicotinamide adenine dinucleotide + 0.0078094 Nicotinamide adenine dinucleotide phosphate + 0.18056 L-phenylalanine + 0.21543 L-proline + Protein biosynthesis + 0.0078094 Pyridoxal 5'-phosphate + 0.0078094 Riboflavin + RNA transcription + 0.2097 L-serine + 0.0078094 sulfate + 0.24665 L-threonine + 0.055157 L-tryptophan + 0.13425 L-tyrosine + 0.092476 Undecaprenyl diphosphate + 0.14027 UTP + 0.4116 L-valine + 0.0078094 Zinc => 0.092476 Peptidoglycan polymer (n-1 subunits) + 40 ADP + 0.0078094 apoprotein + Produced biomass + 40 proton + 39.9922 hydrogenphosphate + 0.6024 Diphosphate